One subsystem of Rhodobacter sphaeroides 265 (YiannisVasilas/Project), a genome-scale metabolic model of Cereibacter sphaeroides: 5 reactions and 11 genes.
The model file names no subsystems; reactions are grouped by the subsystem or pathway that their identifiers have in BiGG, VMH, KEGG or MetaCyc, so a group may be only a fragment of its pathway.

1. carbonic anhydrase, EC 4.2.1.1
   H + HCO3- <-> H2O + CO2  (cytosol)
   Genes: 82_5

2. nitric oxide reductase, EC 1.7.99.7
   NADH + H + 2 Nitricoxide -> H2O + NAD + Nitrousoxide  (cytosol)

3. nitrogenase molybdenum-iron protein, EC 1.18.6.1
   16 H2O + 16 ATP + Nitrogen + 4 Reducedferredoxin -> 16 ADP + 16 Orthophosphate + 2 NH3 + 6 H + Hydrogen + 4 Oxidizedferredoxin  (cytosol)
   Genes: 6_28 or 6_27 or 6_29 or 115_72 or 58_1 or 66_41 or 6_31 or 6_30

4. nitrite reductase (NO-forming), EC 1.7.2.1
   H2O + Ferricytochromec + Nitricoxide -> H + Ferrocytochromec + Nitrite  (cytosol)
   Genes: 133_56 or 111_142

5. nitrite reductase (NO-forming), EC 1.7.2.1
   H2O + Nitricoxide + Oxidized azurin -> H + Nitrite + Reduced azurin  (cytosol)
   Genes: 133_56 or 111_142

Genes: 82_5, 6_28, 6_27, 6_29, 115_72, 58_1, 66_41, 6_31, 6_30, 133_56, 111_142

Subsystem: Nitrogen metabolism